KBase model GCF_000317855.1: Glutathione metabolism
Organism: Streptococcus dysgalactiae subsp. equisimilis AC-2713
3 reactions and 3 genes.
The model file names no subsystems; reactions are grouped by the subsystem or pathway that their identifiers have in BiGG, VMH, KEGG or MetaCyc, so a group may be only a fragment of its pathway.

1. L-cysteinylglycine dipeptidase, EC 3.4.11.1, 3.4.11.2, 3.4.11.23
   H2O + Cys-Gly <=> Glycine + L-Cysteine  (cytosol)
   Genes: SDSE_RS17315 or SDSE_RS19750
   KEGG R00899

2. glutathione gamma-glutamylaminopeptidase, EC 2.3.2.2, 3.4.19.13
   L-Glutamate + Cys-Gly => H2O + GSH  (cytosol)
   KEGG R00494

3. glutathione:NADP+ oxidoreductase, EC 1.6.4.2, 1.8.1.7
   NADP + 2 GSH <=> NADPH + H+ + Oxidized glutathione  (cytosol)
   Genes: SDSE_RS14450
   KEGG R00115

Genes: SDSE_RS17315, SDSE_RS19750, SDSE_RS14450